657316.3 (emmamglass/PATHGENN): Folate biosynthesis
Organism: Megamonas hypermegale ART12/1
13 reactions and 17 genes.
The model file names no subsystems; reactions are grouped by the subsystem or pathway that their identifiers have in BiGG, VMH, KEGG or MetaCyc, so a group may be only a fragment of its pathway.
Gene identifiers with a prefix, such as pfm:Pyrfu_1539, appear to be sequence matches in KEGG and can belong to other species.

- H2O + GTP -> 8-amino-2,12,12-trihydroxy-4,4a,5a,6,9,10,11,11a,12,12a-decahydro-[1,3,2]dioxaphosphinino[4',5':5,6]pyrano[3,2-g]pteridine 2-oxide + PPi + H+ in the cytosol. Molybdenum Cofactor Biosynthesis Protein 1 (EC 4.1.99.18), encoded by pfm:Pyrfu_1539 or mfun:GXM21_01325 or mmet:MCMEM_0835 or dvu:DVU0580 or mmg:MTBMA_c01360 or step:IC006_1222.
- H2O + GTP -> Formamidopyrimidine nucleoside triphosphate + H+ in the cytosol. Gtp 8,9-Hydrolase (EC 3.5.4.16), encoded by mhg:MHY_12090 or gsa:FOC50_08435 or mfun:GXM21_05345.
- H2O + Formamidopyrimidine nucleoside triphosphate <-> 2,5-Diaminopyrimidine nucleoside triphosphate + Formate + H+ in the cytosol. Formamidopyrimidine Nucleoside Triphosphate Amidohydrolase (EC 3.5.4.16), encoded by mhg:MHY_12090 or gsa:FOC50_08435 or mfun:GXM21_05345.
- 2,5-Diaminopyrimidine nucleoside triphosphate <-> 2,5-Diamino-6-(5'-triphosphoryl-3',4'-trihydroxy-2'-oxopentyl)- amino-4-oxopyrimidine in the cytosol. 2,5-Diaminopyrimidine Nucleoside Triphosphate Mutase (EC 3.5.4.16), encoded by mhg:MHY_12090 or gsa:FOC50_08435 or mfun:GXM21_05345.
- 2,5-Diamino-6-(5'-triphosphoryl-3',4'-trihydroxy-2'-oxopentyl)- amino-4-oxopyrimidine -> H2O + 7,8-Dihydroneopterin 3'-triphosphate in the cytosol. 2-Amino-4-Hydroxy-6-(Erythro-1,2,3-Trihydroxypropyl) Dihydropteridine Triphosphate Hydrolase (EC 3.5.4.16), encoded by mhg:MHY_12090 or gsa:FOC50_08435 or mfun:GXM21_05345.
- 7,8-Dihydroneopterin 3'-triphosphate <-> Triphosphate + 6-Pyruvoyltetrahydropterin in the cytosol. 2-Amino-4-Hydroxy-6-(Erythro-1,2,3-Trihydroxypropyl) Dihydropteridine Triphosphate Lyase (EC 4.2.3.12), encoded by mfun:GXM21_09240 or amij:EQM06_07510.
- H2O + 7,8-Dihydroneopterin 3'-triphosphate <-> 2-amino-4-oxo-3,4,5,6,7,8-hexahydropteridine-6-carboxylate + H+ + Acetaldehyde + Triphosphate in the cytosol. 7,8-Dihydroneopterin 3'-Triphosphate Acetaldehyde-Lyase (6-Carboxy-5,6,7,8-Tetrahydropterin And Triphosphate-Forming) (EC 4.1.2.50), encoded by mfun:GXM21_09240 or amij:EQM06_07510.
- 3 H2O + 7,8-Dihydroneopterin 3'-triphosphate -> 3 Phosphate + 2 H+ + Dihydroneopterin in the cytosol. 2-Amino-4-Hydroxy-6-(Erythro-1,2,3-Trihydroxypropyl) Dihydropteridine Triphosphate Phosphohydrolase (Alkaline Optimum) (EC 3.1.3.1), encoded by llm:llmg_1854.
- Dihydroneopterin <-> Glycolaldehyde + 6-hydroxymethyl dihydropterin in the cytosol. Dihydroneopterin Aldolase (EC 4.1.2.25), encoded by mfun:GXM21_05475.
- 6-hydroxymethyl dihydropterin + ABEE <-> H2O + Dihydropteroate in the cytosol. 2-Amino-4-hydroxy-6-hydroxymethyl-7,8-dihydropteridine:4- (EC 2.5.1.15), encoded by mhg:MHY_11600 or mana:MAMMFC1_03912.
- ATP + L-Glutamate + Dihydropteroate -> ADP + Phosphate + H+ + Dihydrofolate in the cytosol. 7,8-dihydrofolate synthetase (EC 6.3.2.12, 6.3.2.17), encoded by mhg:MHY_07530 or mhg:MHY_07520.
- ATP + 6-hydroxymethyl dihydropterin <-> AMP + 2 H+ + 2-Amino-4-hydroxy-6-hydroxymethyl-7-8-dihydropteridinediphosphate in the cytosol. 2-amino-4-hydroxy-6-hydroxymethyldihydropteridine diphosphokinase (EC 2.7.6.3), encoded by mfun:GXM21_05475.
- ABEE + 2-Amino-4-hydroxy-6-hydroxymethyl-7-8-dihydropteridinediphosphate -> Dihydropteroate + PPi in the cytosol. (2-amino-4-hydroxy-7,8-dihydropteridin-6-yl)methyl-diphosphate:4-aminobenzoate 2-amino-4-hydroxydihydropteridine-6-methenyltransferase (EC 2.5.1.15), encoded by mhg:MHY_11600 or mana:MAMMFC1_03912.

Genes: pfm:Pyrfu_1539, mfun:GXM21_01325, mmet:MCMEM_0835, dvu:DVU0580, mmg:MTBMA_c01360, step:IC006_1222, mhg:MHY_11600, mana:MAMMFC1_03912, mfun:GXM21_05475, mfun:GXM21_09240, amij:EQM06_07510, mhg:MHY_12090, gsa:FOC50_08435, mfun:GXM21_05345, mhg:MHY_07530, mhg:MHY_07520, llm:llmg_1854